AGORA2 Salmonella enterica subsp arizonae serovar 62 z4 z23: Reactions with no subsystem
Organism: Salmonella enterica subsp arizonae serovar 62 z4 z23
31 reactions and 21 genes.

1. ATP synthase (four protons for one ATP), periplasmatic (ATPS4pp)
   ADP [cytosol] + 4 H+ [periplasm] + phosphate [cytosol] → ATP [cytosol] + H2O [cytosol] + 3 H+ [cytosol]

2. cytochrome oxidase bd (ubiquinol-8: 2 protons), periplasmatic (CYTBDpp)
   2 H+ [cytosol] + 0.5 O2 [cytosol] + Ubiquinol-8 [cytosol] → H2O [cytosol] + 2 H+ [periplasm] + Ubiquinone-8 [cytosol]

3. formate dehydrogenase (quinone-8: 2 protons), periplasmatic (FDH2pp)
   Formate [cytosol] + 3 H+ [cytosol] + Ubiquinone-8 [cytosol] → CO2 [cytosol] + 2 H+ [periplasm] + Ubiquinol-8 [cytosol]

4. frdo (FRDO), EC 1.18.1.2
   Reduced ferredoxin + NADP+ → Oxidized ferredoxin + H+ + NADPH  (cytosol)
   Genes: SARI_RS16695

5. hydrogenase (ubiquinone-8: 2 protons), periplasmatic (HYD1pp)
   Hydrogen [cytosol] + 2 H+ [cytosol] + Ubiquinone-8 [cytosol] → 2 H+ [periplasm] + Ubiquinol-8 [cytosol]

6. NADH dehydrogenase (ubiquinone-8 ) (NADH5), EC 1.6.5.3
   H+ + NADH + Ubiquinone-8 → NAD+ + Ubiquinol-8  (cytosol)
   Genes: SARI_RS08280 or SARI_RS18915
   MetaNetX MNXR83430

7. NADH dehydrogenase (ubiquinone-8 & 3.5 protons), periplasmatic (NADH6pp)
   4.5 H+ [cytosol] + NADH [cytosol] + Ubiquinone-8 [cytosol] → 3.5 H+ [periplasm] + NAD+ [cytosol] + Ubiquinol-8 [cytosol]

8. Nitrate reductase (Ubiquinol-8), periplasmatic (NO3R1pp)
   2 H+ [cytosol] + Nitrate [cytosol] + Ubiquinol-8 [cytosol] → H2O [cytosol] + 2 H+ [periplasm] + Nitrite [cytosol] + Ubiquinone-8 [cytosol]

9. nitrite Reductase (NADH) (NTRIR2x), EC 1.7.1.15
   5 H+ + 3 NADH + Nitrite → 2 H2O + 3 NAD+ + Ammonium  (cytosol)
   Genes: 41514.7.3934_51.peg or 41514.7.3935_50.peg
   MetaNetX MNXR83471

10. Nitrite reductase (NADP) (NTRIR2y), EC 1.7.1.4
   5 H+ + 3 NADPH + Nitrite → 2 H2O + 3 NADP+ + Ammonium  (cytosol)
   Genes: 41514.7.3934_51.peg or 41514.7.3935_50.peg
   MetaNetX MNXR83472

11. Cytochrome c nitrite reductase (NTRIR5), EC 1.7.2.2
   6 Ferricytochrome c + 2 H2O + Ammonium ⇌ 6 Ferrocytochrome C + 8 H+ + Nitrite  (cytosol)
   Genes: SARI_RS15875
   MetaNetX MNXR93873

12. Respiratory nitrate reductase, periplasmic (Ubiquinol), periplasmatic (NO3rPuqpp)
   Nitrate [periplasm] + Ubiquinol-8 [cytosol] → H2O [periplasm] + Nitrite [periplasm] + Ubiquinone-8 [cytosol]

13. Ammonia-forming cytochrome c nitrite reductase, periplasmic (Menaquinol), periplasmatic (NO2rPmqpp)
   2 H+ [periplasm] + 3 Menaquinol 8 [cytosol] + Nitrite [periplasm] → 2 H2O [periplasm] + 3 Menaquinone 8 [cytosol] + Ammonium [periplasm]

14. Hydrogenase (menaquinone8: 2 protons), periplasmatic (HYD2pp)
   Hydrogen [cytosol] + 2 H+ [cytosol] + Menaquinone 8 [cytosol] → 2 H+ [periplasm] + Menaquinol 8 [cytosol]

15. Cytochrome oxidase, proton pump (Menaquinol), periplasmatic (CYOmqpp)
   4 H+ [cytosol] + Menaquinol 8 [cytosol] + 0.5 O2 [cytosol] → H2O [cytosol] + 4 H+ [periplasm] + Menaquinone 8 [cytosol]

16. NADH dehydrogenase (menaquinone-8 & 0 protons) (NADH10), EC 1.6.5.3
   H+ + Menaquinone 8 + NADH → Menaquinol 8 + NAD+  (cytosol)
   Genes: SARI_RS08280 or SARI_RS18915
   MetaNetX MNXR83428

17. cytochrome oxidase bd (menaquinol-8: 2 protons), periplasmatic (CYTBD2pp)
   2 H+ [cytosol] + Menaquinol 8 [cytosol] + 0.5 O2 [cytosol] → H2O [cytosol] + 2 H+ [periplasm] + Menaquinone 8 [cytosol]

18. bio1
   0.0079397 10-Formyltetrahydrofolate + 0.0079397 2-Demethylmenaquinone 8 + 0.0079397 5-Methyltetrahydrofolate + 0.0079397 acyl carrier protein + 0.0018061 Peptidoglycan polymer (n subunits) + 0.0079397 Adenosylcobalamin + 0.26756 L-alanine + 0.0079397 S-Adenosyl-L-methionine + 0.1934 L-arginine + 0.14833 L-asparagine + 0.14833 L-aspartate + 41.2914 ATP + 0.0079397 calcium(2+) + 0.0079397 Chloride + 0.0085871 cardiolipin (tetraoctadecanoyl, n-C18:0) + 0.0085871 cardiolipin (14-methyl-hexadecanoyl, anteiso-C17) + 0.0085871 cardiolipin (15-methyl-hexadecanoyl, iso-C17) + 0.0079397 CoA + 0.0079397 Co2+ + 0.025039 core oligosaccharide lipid A + 0.026124 CTP + 0.0079397 Cu2+ + 0.056954 L-cysteine + 0.01306 dATP + 0.013813 dCTP + 0.013813 dGTP + DNA replication + 0.01306 dTTP + 0.0079397 FAD + 0.0079397 Fe2+ + 0.0079397 Fe3+ + 0.261 L-glutamine + 0.261 L-glutamate + 0.40933 Glycine + 0.0079397 Reduced glutathione + 0.042403 GTP + 41.257 H+ + 0.081948 L-histidine + 0.27043 L-isoleucine + 0.0079397 potassium + 0.02504 KDO(2)-lipid IV(A) with laurate + 0.34746 L-leucine + 0.3237 L-lysine + 0.1135 L-methionine + 0.0079397 magnesium + 0.0079397 Mn2+ + 0.0079397 Menaquinone 8 + 0.0079397 NAD+ + 0.0079397 NADP+ + 0.0085871 phosphatidylethanolamine (dioctadecanoyl, n-C18:0) + 0.0085871 Phosphatidylethanolamine (14-methyl-hexadecanoyl, anteiso-C17) + 0.0085871 Phosphatidylethanolamine (15-methyl-hexadecanoyl, iso-C17) + 0.0085871 Phosphatidylglycerol (dioctadecanoyl, n-C18:0) + 0.0085871 Phosphatidylglycerol (14-methyl-hexadecanoyl, anteiso-C17) + 0.0085871 Phosphatidylglycerol (15-methyl-hexadecanoyl, iso-C17) + 0.17619 L-phenylalanine + 0.0079397 Protoheme + 0.16103 L-proline + Protein biosynthesis + 0.0079397 Putrescine + 0.0079397 Pyridoxal 5-phosphate + 0.0079397 Ubiquinone-8 + 0.0079397 Riboflavin + RNA transcription + 0.21675 L-serine + 0.0079397 Siroheme + 0.0079397 sulfate + 0.0079397 Spermidine + 0.0079397 5,6,7,8-Tetrahydrofolate + 0.0079397 Thiamine diphosphate + 0.18684 L-threonine + 0.054496 L-tryptophan + 0.11104 L-tyrosine + 0.0018061 Undecaprenyl diphosphate + 0.028225 UTP + 0.30772 L-valine + 0.0079397 Zinc → 0.0072242 Peptidoglycan polymer (n-1 subunits) + 41.257 ADP + 0.0079397 apoprotein + Produced biomass + 0.0079397 Cobinamide + 0.0079397 5,6-Dimethylbenzimidazole + 45.354 H2O + 41.2491 phosphate + 0.18489 Diphosphate  (cytosol)

19. Dimethyl sulfoxide reductase (Menaquinol 8) (DMSOR1), EC 1.8.5.3
   Dimethyl sulfoxide + Menaquinol 8 → Dimethyl sulfide + H2O + Menaquinone 8  (cytosol)
   Genes: (SARI_RS09325 or SARI_RS15590 or SARI_RS01610) and (SARI_RS09320 or SARI_RS15585 or SARI_RS01615) and (SARI_RS09330 or SARI_RS01605 or SARI_RS15595)
   MetaNetX MNXR26703

20. Dimethyl sulfoxide reductase (Menaquinol), periplasmatic (DMSORmqpp)
   Dimethyl sulfoxide [periplasm] + Menaquinol 8 [cytosol] → Dimethyl sulfide [periplasm] + H2O [periplasm] + Menaquinone 8 [cytosol]

21. Nitrate reductase (Menaquinol-8), periplasmatic (NO3R2pp)
   2 H+ [cytosol] + Menaquinol 8 [cytosol] + Nitrate [cytosol] → H2O [cytosol] + 2 H+ [periplasm] + Menaquinone 8 [cytosol] + Nitrite [cytosol]

22. Respiratory nitrate reductase, periplasmic (Menaquinol), periplasmatic (NO3rPmqpp)
   Menaquinol 8 [cytosol] + Nitrate [periplasm] → H2O [periplasm] + Menaquinone 8 [cytosol] + Nitrite [periplasm]

23. Ammonia-forming cytochrome c nitrite reductase, periplasmic (Ubiquinol), periplasmatic (NO2rPuqpp)
   2 H+ [periplasm] + Nitrite [periplasm] + 3 Ubiquinol-8 [cytosol] → 2 H2O [periplasm] + Ammonium [periplasm] + 3 Ubiquinone-8 [cytosol]

24. Trimethylamine N-oxide reductase (menaquinol 8) (TMAOR1), EC 1.6.6.9
   H+ + Menaquinol 8 + Trimethylamine N-oxide → H2O + Menaquinone 8 + trimethylamine  (cytosol)
   Genes: (SARI_RS15595 or SARI_RS01605 or SARI_RS09330) and (SARI_RS15585 or SARI_RS09320 or SARI_RS01615) and (SARI_RS09325 or SARI_RS01610 or SARI_RS15590)
   MetaNetX MNXR26708

25. Trimethylamine N-oxide reductase menaquinol 8 (extracellular) irreversible, periplasmatic (TMAOR1epp)
   H+ [periplasm] + Menaquinol 8 [cytosol] + Trimethylamine N-oxide [periplasm] → H2O [periplasm] + Menaquinone 8 [cytosol] + trimethylamine [periplasm]

26. Trimethylamine N-oxide reductase demethylmenaquinol 8 (extracellular), periplasmatic (TMAOR2epp)
   2-Demethylmenaquinol 8 [cytosol] + H+ [periplasm] + Trimethylamine N-oxide [periplasm] ⇌ 2-Demethylmenaquinone 8 [cytosol] + H2O [periplasm] + trimethylamine [periplasm]

27. Hydrogenase (Demethylmenaquinone-8: 2 protons) (HYD3), EC 1.12.99.6
   2-Demethylmenaquinone 8 + Hydrogen → 2-Demethylmenaquinol 8  (cytosol)
   Genes: (SARI_RS06845 or SARI_RS05365 or SARI_RS20955) and (SARI_RS06840 or SARI_RS20970 or SARI_RS05360)
   MetaNetX MNXR69268

28. Dimethyl sulfoxide reductase (Demethylmenaquinol 8) (DMSOR2), EC 1.8.5.3
   2-Demethylmenaquinol 8 + Dimethyl sulfoxide → 2-Demethylmenaquinone 8 + Dimethyl sulfide + H2O  (cytosol)
   Genes: (SARI_RS01610 or SARI_RS15590 or SARI_RS09325) and (SARI_RS01615 or SARI_RS15585 or SARI_RS09320) and (SARI_RS09330 or SARI_RS01605 or SARI_RS15595)
   MetaNetX MNXR26772

29. NADH dehydrogenase (demethylmenaquinone-8 & 0 protons) (NADH9), EC 1.6.5.3
   2-Demethylmenaquinone 8 + H+ + NADH → 2-Demethylmenaquinol 8 + NAD+  (cytosol)
   Genes: SARI_RS18915 or SARI_RS08280
   MetaNetX MNXR26765

30. Dimethyl sulfoxide reductase (2-demethylmenaquinone), periplasmatic (DMSORdmqpp)
   2-Demethylmenaquinol 8 [cytosol] + Dimethyl sulfoxide [periplasm] → 2-Demethylmenaquinone 8 [cytosol] + Dimethyl sulfide [periplasm] + H2O [periplasm]

31. Trimethylamine N-oxide reductase (demethylmenaquinol 8) (TMAOR2), EC 1.6.6.9
   2-Demethylmenaquinol 8 + H+ + Trimethylamine N-oxide → 2-Demethylmenaquinone 8 + H2O + trimethylamine  (cytosol)
   Genes: (SARI_RS09325 or SARI_RS01610 or SARI_RS15590) and (SARI_RS09330 or SARI_RS01605 or SARI_RS15595) and (SARI_RS01615 or SARI_RS15585 or SARI_RS09320)
   MetaNetX MNXR26771

Genes: SARI_RS09325, SARI_RS15590, SARI_RS01610, SARI_RS09320, SARI_RS15585, SARI_RS01615, SARI_RS09330, SARI_RS01605, SARI_RS15595, SARI_RS16695, SARI_RS06845, SARI_RS05365, SARI_RS20955, SARI_RS06840, SARI_RS20970, SARI_RS05360, SARI_RS08280, SARI_RS18915, 41514.7.3934_51.peg, 41514.7.3935_50.peg, SARI_RS15875